Coenzyme A Biosynthesis in Pseudoalteromonas translucida TAC125
Subsystem of Pseudoalteromonas haloplanktis TAC125 SEED model (ModelSEED/ProjectNotebooks), a genome-scale metabolic model of Pseudoalteromonas translucida TAC125. It holds 5 reactions and 5 genes.

- ATP + beta-Alanine + Pantoate => PPi + AMP + PAN in the cytosol. (R)-Pantoate:beta-alanine ligase (AMP-forming) (EC 6.3.2.1), encoded by peg.573.
- H2O + 3-Methyl-2-oxobutanoate + 5-10-Methylenetetrahydrofolate <=> Tetrahydrofolate + 2-Dehydropantoate in the cytosol. 5,10-Methylenetetrahydrofolate:3-methyl-2-oxobutanoate (EC 2.1.2.11), encoded by peg.574.
- NADP + Pantoate <=> NADPH + H+ + 2-Dehydropantoate in the cytosol. (R)-Pantoate:NADP+ 2-oxidoreductase (EC 1.1.1.169), encoded by peg.2077.
- ATP + Phosphopantetheine <=> PPi + Dephospho-CoA in the cytosol. ATP:pantetheine-4'-phosphate adenylyltransferase (EC 2.7.7.3), encoded by peg.2295.
- ATP + Dephospho-CoA => ADP + CoA in the cytosol. ATP:dephospho-CoA 3'-phosphotransferase (EC 2.7.1.24), encoded by peg.363.